Folate Metabolism in an organism or community that the file does not name
Subsystem of W290_S156.asm1 (Gibbons-Lab/2023_cdiff_venturelli), a genome-scale metabolic model of an organism or community that the file does not name. It holds 9 reactions and 8 genes.
The model file names no subsystems; reactions are grouped by the subsystem or pathway that their identifiers have in BiGG, VMH, KEGG or MetaCyc, so a group may be only a fragment of its pathway.

1. Formimidoyltransferase cyclodeaminase reversible, EC 4.3.1.4
   5-Formiminotetrahydrofolate + 2 H+ -> 5,10-Methenyltetrahydrofolate + Ammonium  (cytosol)
   Genes: W290_S156_k141_78_63

2. Methenyltetrahydrofolate cyclohydrolase, EC 1.5.1.15, 3.5.4.9
   H2O + 5,10-Methenyltetrahydrofolate <-> 10-Formyltetrahydrofolate + H+  (cytosol)
   Genes: W290_S156_k141_78_63

3. Methylenetetrahydrofolate dehydrogenase (NADP), EC 1.5.1.5
   5,10-Methylenetetrahydrofolate + NADP+ <-> 5,10-Methenyltetrahydrofolate + NADPH  (cytosol)
   Genes: W290_S156_k141_78_64

4. Tetrahydrofolate aminomethyltransferase, EC 2.1.2.10
   H2O + 5,10-Methenyltetrahydrofolate -> 5-Formyltetrahydrofolate + H+  (cytosol)
   Genes: W290_S156_k141_104_62 or W290_S156_k141_150_290

5. 5 formethyltetrahydrofolate cyclo ligase, EC 6.3.3.2
   5-Formyltetrahydrofolate + ATP -> ADP + 5,10-Methenyltetrahydrofolate + Phosphate  (cytosol)
   Genes: W290_S156_k141_75_42

6. Formate-tetrahydrofolate ligase, EC 6.3.4.3
   ATP + Formate + 5,6,7,8-Tetrahydrofolate -> 10-Formyltetrahydrofolate + ADP + Phosphate  (cytosol)
   Genes: W290_S156_k141_78_62

7. Glycolaldehyde dehydrogenase, EC 1.2.1.21
   Glycolaldehyde + H2O + NAD+ -> Glycolate + 2 H+ + NADH  (cytosol)
   Genes: W290_S156_k141_133_132

8. Methylenetetrahydrofolate dehydrogenase  NAD, EC 1.5.1.15
   5,10-Methylenetetrahydrofolate + NAD+ -> 5,10-Methenyltetrahydrofolate + NADH  (cytosol)
   Genes: W290_S156_k141_78_64

9. 5,10-methylenetetrahydrofolate reductase (NADH), EC 1.5.1.20
   2 H+ + 5,10-Methylenetetrahydrofolate + NADH -> 5-Methyltetrahydrofolate + NAD+  (cytosol)
   Genes: W290_S156_k141_78_66